A KEGG organism pathway
Organism: Staphylococcus aureus subsp. aureus USA300_TCH1516 (CA-MRSA) (Prokaryotes > Bacteria > Bacilli > Staphylococcus)
Derived from the reference map by orthology, which does not show that the pathway is active here.

## Reactions
- L-Asparagine => L-Aspartate. L-Asparagine + H2O <=> L-Aspartate + Ammonia (R00485, EC 3.5.1.1). Catalysed by L-asparaginase: aspG (USA300HOU_1416).
- 3-Cyano-L-alanine => gamma-Glutamyl-beta-cyanoalanine. 3-Cyano-L-alanine + L-Glutamate <=> gamma-Glutamyl-beta-cyanoalanine + H2O (R03970, EC 2.3.2.2). Catalysed by gamma-glutamyltranspeptidase / glutathione hydrolase: ggt (USA300HOU_0216).
- 3-Aminopropiononitrile => gamma-Glutamyl-beta-aminopropiononitrile. 3-Aminopropiononitrile + L-Glutamate <=> gamma-Glutamyl-beta-aminopropiononitrile + H2O (R03971, EC 2.3.2.2). Catalysed by gamma-glutamyltranspeptidase / glutathione hydrolase: ggt.
- Glycine <=> L-Serine. 5,10-Methylenetetrahydrofolate + Glycine + H2O <=> Tetrahydrofolate + L-Serine (R00945, EC 2.1.2.1). Catalysed by glycine hydroxymethyltransferase: glyA (USA300HOU_2103).

This pathway is Cyanoamino acid metabolism - Staphylococcus aureus subsp. aureus USA300_TCH1516 (CA-MRSA).
KEGG pathway sax00460
Class: Metabolism > Metabolism of other amino acids
